One subsystem of GCA_006742065.1 (dienerlab/2026_strain_course), a genome-scale metabolic model of an organism or community that the file does not name: 18 reactions and 10 genes.

reaction | equation | compartment | EC | gene rule | PMID
2-phospho-D-glycerate hydro-lyase (phosphoenolpyruvate-forming) | 2-Phospho-D-glycerate ⇌ H2O + Phosphoenolpyruvate | cytosol | 4.2.1.11 | AP019716_1_544 or AP019717_1_409 | -
ATP:pyruvate 2-O-phosphotransferase | H+ + ADP + Phosphoenolpyruvate → Pyruvate + ATP | cytosol | 2.7.1.40 | AP019716_1_3287 or AP019716_1_467 | -
2-dehydro-3-deoxy-D-galactonate-6-phosphate D-glyceraldehyde-3-phosphate-lyase (pyruvate-forming) | 2-Dehydro-3-deoxy-D-galactonate 6-phosphate ⇌ Pyruvate + Glyceraldehyde3-phosphate | cytosol | 4.1.2.55, 4.1.2.14 | - | -
2-dehydro-3-deoxy-D-gluconate-6-phosphate D-glyceraldehyde-3-phosphate-lyase | 2-Keto-3-deoxy-6-phosphogluconate ⇌ Pyruvate + Glyceraldehyde3-phosphate | cytosol | 4.1.2.55, 4.1.2.14 | - | -
D-4-Hydroxy-2-oxoglutarate glyoxylate-lyase | (2R)-2-hydroxy-4-oxopentanedioate ⇌ Pyruvate + Glyoxalate | cytosol | 4.1.1.112 | AP019716_1_1164 or AP019716_1_3394 | -
D-glyceraldehyde 3-phosphate:NADP+ oxidoreductase | H2O + NADP + Glyceraldehyde3-phosphate → 2 H+ + NADPH + 3-Phosphoglycerate | cytosol | 1.2.1.9 | AP019716_1_2358 | -
2-Phospho-D-glycerate 2,3-phosphomutase | 2-Phospho-D-glycerate ⇌ 3-Phosphoglycerate | cytosol | 5.4.2.12 | AP019716_1_541 | -
GTP:pyruvate 2-O-phosphotransferase | H+ + Phosphoenolpyruvate + GDP → Pyruvate + GTP | cytosol | 2.7.1.40 | AP019716_1_3287 or AP019716_1_467 | -
CTP:pyruvate 2-O-phosphotransferase | H+ + Phosphoenolpyruvate + CDP → Pyruvate + CTP | cytosol | 2.7.1.40 | AP019716_1_3287 or AP019716_1_467 | -
UTP:pyruvate 2-O-phosphotransferase | H+ + UDP + Phosphoenolpyruvate → Pyruvate + UTP | cytosol | 2.7.1.40 | AP019716_1_3287 or AP019716_1_467 | -
ITP:pyruvate 2-O-phosphotransferase | H+ + Phosphoenolpyruvate + IDP → Pyruvate + ITP | cytosol | 2.7.1.40 | AP019716_1_3287 or AP019716_1_467 | -
dATP:pyruvate 2-O-phosphotransferase | H+ + Phosphoenolpyruvate + dADP → Pyruvate + dATP | cytosol | 2.7.1.40 | AP019716_1_3287 or AP019716_1_467 | -
dGTP:pyruvate 2-O-phosphotransferase | H+ + Phosphoenolpyruvate + dGDP → Pyruvate + dGTP | cytosol | 2.7.1.40 | AP019716_1_3287 or AP019716_1_467 | -
NTP:pyruvate O2-phosphotransferase | H+ + Phosphoenolpyruvate + NDP → Pyruvate + NTP | cytosol | 2.7.1.40 | AP019716_1_3287 or AP019716_1_467 | -
D-gluconate hydro-lyase (2-dehydro-3-deoxy-D-gluconate-forming) | GLCN → H2O + 2-keto-3-deoxygluconate | cytosol | 4.2.1.140, 4.2.1.39 | AP019716_1_243 | -
ATP:2-dehydro-3-deoxy-D-gluconate 6-phosphotransferase | ATP + 2-keto-3-deoxygluconate → H+ + ADP + 2-Keto-3-deoxy-6-phosphogluconate | cytosol | 2.7.1.178, 2.7.1.45 | AP019716_1_1528 | -
ATP:2-dehydro-3-deoxy-D-gluconate 6-phosphotransferase | ATP + 2-keto-3-deoxygluconate → H+ + ADP + 2-Dehydro-3-deoxy-D-galactonate 6-phosphate | cytosol | 2.7.1.178, 2.7.1.45 | AP019716_1_1528 | -
3-Phospho-D-erythronate hydro-lyase | 3-Phospho-D-erythronate ⇌ H2O + Phosphoenol-4-deoxy-3-tetrulosonate | cytosol | 4.2.1.11 | AP019716_1_544 or AP019717_1_409 | -

Subsystem: Entner-Doudoroff pathway III (semi-phosphorylative)